Gordonibacter_pamelaeae_7_10_1_bT_DSM_19378 (TobyL98/RP2_gutFBA): Sulfur metabolism
Organism: Gordonibacter pamelaeae
9 reactions and 38 genes.

1. Dimethyl sulfoxide reductase (2-demethylmenaquinone)
   2-Demethylmenaquinol 8 [cytosol] + Dimethyl sulfoxide [extracellular space] -> 2-Demethylmenaquinone 8 [cytosol] + Dimethyl sulfide [extracellular space] + H2O [extracellular space]
   Genes: (GPA_16330 and GPA_16320 and GPA_16310 and GPA_16300) or (GPA_18040) or (GPA_18140 and GPA_18150 and GPA_18160) or (GPA_13960 and GPA_13970 and GPA_13980) or (GPA_03860 and GPA_03870) or (GPA_32280 and GPA_32290 and GPA_32300) or (GPA_11580 and GPA_11570) and (GPA_10050 and GPA_10040 and GPA_10030)

2. Dimethyl sulfoxide reductase (Menaquinol)
   Menaquinol 8 [cytosol] + Dimethyl sulfoxide [extracellular space] -> Menaquinone 8 [cytosol] + Dimethyl sulfide [extracellular space] + H2O [extracellular space]
   Genes: (GPA_16330 and GPA_16320 and GPA_16310 and GPA_16300) or (GPA_18040) or (GPA_18140 and GPA_18150 and GPA_18160) or (GPA_13960 and GPA_13970 and GPA_13980) or (GPA_03860 and GPA_03870) or (GPA_32280 and GPA_32290 and GPA_32300) or (GPA_11580 and GPA_11570) and (GPA_10050 and GPA_10040 and GPA_10030)

3. Thioredoxin reductase (EC 1.8.1.9)
   H+ + NADPH + Oxidized thioredoxin <-> NADP+ + Reduced thioredoxin  (cytosol)
   Genes: 657308.3.peg.1895 or 657308.3.peg.2328

4. Tetrathionate reductase (2-demethylmenaquinone)
   2-Demethylmenaquinol 8 [cytosol] + Tetrathionate [extracellular space] -> 2 H+ [cytosol] + 2-Demethylmenaquinone 8 [cytosol] + 2 thiosulfate(2-) [extracellular space]
   Genes: GPA_10130

5. Thiosulfate reductase (2-demethylmenaquinone)
   2-Demethylmenaquinol 8 [cytosol] + thiosulfate(2-) [extracellular space] -> 2-Demethylmenaquinone 8 [cytosol] + Hydrogen sulfide [extracellular space] + Sulfite [extracellular space]
   Genes: (GPA_25490 and GPA_25480 and GPA_25470) or (GPA_21810 and GPA_21800)

6. Anaerobic dissimilatory sulfite reductase (2-demethylmenaquinone)
   2 H+ [extracellular space] + 3 2-Demethylmenaquinol 8 [cytosol] + Sulfite [extracellular space] -> 3 2-Demethylmenaquinone 8 [cytosol] + 3 H2O [extracellular space] + Hydrogen sulfide [extracellular space]
   Genes: (GPA_16660 and GPA_16670 and GPA_16680) and ((GPA_16580 and GPA_16590) or (GPA_16760 and GPA_16770 and GPA_16780 and GPA_16790))

7. Anaerobic dissimilatory sulfite reductase (Menaquinol)
   2 H+ [extracellular space] + 3 Menaquinol 8 [cytosol] + Sulfite [extracellular space] -> 3 Menaquinone 8 [cytosol] + 3 H2O [extracellular space] + Hydrogen sulfide [extracellular space]
   Genes: (GPA_16660 and GPA_16670 and GPA_16680) and ((GPA_16580 and GPA_16590) or (GPA_16760 and GPA_16770 and GPA_16780 and GPA_16790))

8. Thiosulfate reductase (Menaquinol)
   Menaquinol 8 [cytosol] + thiosulfate(2-) [extracellular space] -> Menaquinone 8 [cytosol] + Hydrogen sulfide [extracellular space] + Sulfite [extracellular space]
   Genes: (GPA_25490 and GPA_25480 and GPA_25470) or (GPA_21810 and GPA_21800)

9. Tetrathionate reductase (Menaquinol)
   Menaquinol 8 [cytosol] + Tetrathionate [extracellular space] -> 2 H+ [cytosol] + Menaquinone 8 [cytosol] + 2 thiosulfate(2-) [extracellular space]
   Genes: GPA_10130

Genes: GPA_16330, GPA_16320, GPA_16310, GPA_16300, GPA_18040, GPA_18140, GPA_18150, GPA_18160, GPA_13960, GPA_13970, GPA_13980, GPA_03860, GPA_03870, GPA_32280, GPA_32290, GPA_32300, GPA_11580, GPA_11570, GPA_10050, GPA_10040, GPA_10030, GPA_16660, GPA_16670, GPA_16680, GPA_16580, GPA_16590, GPA_16760, GPA_16770, GPA_16780, GPA_16790, GPA_25490, GPA_25480, GPA_25470, GPA_21810, GPA_21800, 657308.3.peg.1895, 657308.3.peg.2328, GPA_10130